modelSCE_EST (edkerk/pcSecYeastSpecies): Reactions with no subsystem (part 18 of 132)
Organism: Saccharomyces cerevisiae S288C
21264 reactions and 874 genes.

3292. diacylglycerol acyltransferase (1-16:0, 2-18:1, 3-18:0), ER membrane (r_2385_2)
   stearoyl-CoA + diglyceride (1-16:0, 2-18:1) -> CoA + triglyceride (1-16:0, 2-18:1, 3-18:0)  (endoplasmic reticulum membrane)
   Genes: ARE2

3293. diacylglycerol acyltransferase (1-16:0, 2-18:1, 3-18:0), ER membrane (r_2385_3)
   stearoyl-CoA + diglyceride (1-16:0, 2-18:1) -> CoA + triglyceride (1-16:0, 2-18:1, 3-18:0)  (endoplasmic reticulum membrane)
   Genes: DGA1

3294. diacylglycerol acyltransferase (1-16:0, 2-18:1, 3-18:1), ER membrane (r_2393_1)
   oleoyl-CoA + diglyceride (1-16:0, 2-18:1) -> CoA + triglyceride (1-16:0, 2-18:1, 3-18:1)  (endoplasmic reticulum membrane)
   Genes: ARE1

3295. PE (1-16:0, 2-18:1) diacylglycerol (1-16:0, 2-18:1) acyltransferase, ER membrane (r_2920_rvs)
   triglyceride (1-16:0, 2-18:1, 3-18:1) + 1-acylglycerophosphoethanolamine (16:0) -> diglyceride (1-16:0, 2-18:1) + phosphatidylethanolamine (1-16:0, 2-18:1)  (endoplasmic reticulum membrane)
   Genes: LRO1

3296. diacylglycerol acyltransferase (1-16:0, 2-18:1, 3-18:1), ER membrane (r_2393_2)
   oleoyl-CoA + diglyceride (1-16:0, 2-18:1) -> CoA + triglyceride (1-16:0, 2-18:1, 3-18:1)  (endoplasmic reticulum membrane)
   Genes: ARE2

3297. PE (1-16:1, 2-18:1) diacylglycerol (1-16:0, 2-18:1) acyltransferase, ER membrane (r_2921_rvs)
   triglyceride (1-16:0, 2-18:1, 3-18:1) + 1-acylglycerophosphoethanolamine (16:1) -> diglyceride (1-16:0, 2-18:1) + phosphatidylethanolamine (1-16:1, 2-18:1)  (endoplasmic reticulum membrane)
   Genes: LRO1

3298. diacylglycerol acyltransferase (1-16:0, 2-18:1, 3-18:1), ER membrane (r_2393_3)
   oleoyl-CoA + diglyceride (1-16:0, 2-18:1) -> CoA + triglyceride (1-16:0, 2-18:1, 3-18:1)  (endoplasmic reticulum membrane)
   Genes: DGA1

3299. PE (1-18:0, 2-18:1) diacylglycerol (1-16:0, 2-18:1) acyltransferase, ER membrane (r_2922_rvs)
   triglyceride (1-16:0, 2-18:1, 3-18:1) + 1-acylglycerophosphoethanolamine (18:0) -> diglyceride (1-16:0, 2-18:1) + phosphatidylethanolamine (1-18:0, 2-18:1)  (endoplasmic reticulum membrane)
   Genes: LRO1

3300. DAG kinase (1-16:0, 2-18:1), ER membrane (r_2516)
   diglyceride (1-16:0, 2-18:1) + CTP -> H+ + phosphatidate (1-16:0, 2-18:1) + CDP  (endoplasmic reticulum membrane)
   Genes: DGK1

3301. PA phosphatase (1-16:0, 2-18:1), ER membrane (r_2345)
   H2O + phosphatidate (1-16:0, 2-18:1) -> phosphate + diglyceride (1-16:0, 2-18:1)  (endoplasmic reticulum membrane)
   Genes: PAH1

3302. ethanolaminephosphotransferase (1-16:0, 2-18:1), ER membrane (r_2524)
   diglyceride (1-16:0, 2-18:1) + CDP-ethanolamine -> H+ + CMP + phosphatidylethanolamine (1-16:0, 2-18:1)  (endoplasmic reticulum membrane)
   Genes: EPT1

3303. PE methyltransferase (1-16:0, 2-18:1), ER membrane (r_2492_1)
   S-adenosyl-L-methionine + phosphatidylethanolamine (1-16:0, 2-18:1) -> H+ + S-adenosyl-L-homocysteine + phosphatidyl-N-methylethanolamine (1-16:0, 2-18:1)  (endoplasmic reticulum membrane)
   Genes: CHO2

3304. phosphatidyl-N-methylethanolamine methyltransferase (1-16:0, 2-18:1), ER membrane (r_2500)
   S-adenosyl-L-methionine + phosphatidyl-N-methylethanolamine (1-16:0, 2-18:1) -> H+ + S-adenosyl-L-homocysteine + phosphatidyl-N,N-dimethylethanolamine (1-16:0, 2-18:1)  (endoplasmic reticulum membrane)
   Genes: OPI3

3305. phosphatidyl-N,N-dimethylethanolamine methyltransferase (1-16:0, 2-18:1), ER membrane (r_2508)
   S-adenosyl-L-methionine + phosphatidyl-N,N-dimethylethanolamine (1-16:0, 2-18:1) -> H+ + S-adenosyl-L-homocysteine + phosphatidylcholine (1-16:0, 2-18:1)  (endoplasmic reticulum membrane)
   Genes: OPI3

3306. PC (1-16:0, 2-18:1) diacylglycerol (1-16:0, 2-16:1) acyltransferase, ER membrane (r_2952_fwd)
   diglyceride (1-16:0, 2-16:1) + phosphatidylcholine (1-16:0, 2-18:1) -> triglyceride (1-16:0, 2-16:1, 3-18:1) + 1-acylglycerophosphocholine (16:0)  (endoplasmic reticulum membrane)
   Genes: LRO1

3307. PE (1-18:1, 2-18:1) diacylglycerol (1-16:0, 2-16:1) acyltransferase, ER membrane (r_2891_rvs)
   triglyceride (1-16:0, 2-16:1, 3-18:1) + 1-acylglycerophosphoethanolamine (18:1) -> diglyceride (1-16:0, 2-16:1) + phosphatidylethanolamine (1-18:1, 2-18:1)  (endoplasmic reticulum membrane)
   Genes: LRO1

3308. PE (1-18:1, 2-16:1) diacylglycerol (1-16:0, 2-16:1) acyltransferase, ER membrane (r_2887_fwd)
   diglyceride (1-16:0, 2-16:1) + phosphatidylethanolamine (1-18:1, 2-16:1) -> triglyceride (1-16:0, 2-16:1, 3-16:1) + 1-acylglycerophosphoethanolamine (18:1)  (endoplasmic reticulum membrane)
   Genes: LRO1

3309. PE (1-18:1, 2-18:1) diacylglycerol (1-16:1, 2-16:1) acyltransferase, ER membrane (r_2899_rvs)
   triglyceride (1-16:1, 2-16:1, 3-18:1) + 1-acylglycerophosphoethanolamine (18:1) -> diglyceride (1-16:1, 2-16:1) + phosphatidylethanolamine (1-18:1, 2-18:1)  (endoplasmic reticulum membrane)
   Genes: LRO1

3310. cholinephosphotransferase (1-16:1, 2-16:1), ER membrane (r_2529_1)
   diglyceride (1-16:1, 2-16:1) + CDP-choline -> H+ + CMP + phosphatidylcholine (1-16:1, 2-16:1)  (endoplasmic reticulum membrane)
   Genes: EPT1

3311. PC (1-16:1, 2-16:1) diacylglycerol (1-16:1, 2-16:1) acyltransferase, ER membrane (r_2957_fwd)
   diglyceride (1-16:1, 2-16:1) + phosphatidylcholine (1-16:1, 2-16:1) -> triglyceride (1-16:1, 2-16:1, 3-16:1) + 1-acylglycerophosphocholine (16:1)  (endoplasmic reticulum membrane)
   Genes: LRO1

3312. PC (1-16:0, 2-16:1) diacylglycerol (1-16:1, 2-16:1) acyltransferase, ER membrane (r_2956_rvs)
   triglyceride (1-16:1, 2-16:1, 3-16:1) + 1-acylglycerophosphocholine (16:0) -> diglyceride (1-16:1, 2-16:1) + phosphatidylcholine (1-16:0, 2-16:1)  (endoplasmic reticulum membrane)
   Genes: LRO1

3313. cholinephosphotransferase (1-16:1, 2-16:1), ER membrane (r_2529_2)
   diglyceride (1-16:1, 2-16:1) + CDP-choline -> H+ + CMP + phosphatidylcholine (1-16:1, 2-16:1)  (endoplasmic reticulum membrane)
   Genes: CPT1

3314. PC (1-16:1, 2-16:1) diacylglycerol (1-18:0, 2-16:1) acyltransferase, ER membrane (r_2965_fwd)
   diglyceride (1-18:0, 2-16:1) + phosphatidylcholine (1-16:1, 2-16:1) -> triglyceride (1-18:0, 2-16:1, 3-16:1) + 1-acylglycerophosphocholine (16:1)  (endoplasmic reticulum membrane)
   Genes: LRO1

3315. PC (1-16:0, 2-16:1) diacylglycerol (1-18:0, 2-16:1) acyltransferase, ER membrane (r_2964_rvs)
   triglyceride (1-18:0, 2-16:1, 3-16:1) + 1-acylglycerophosphocholine (16:0) -> diglyceride (1-18:0, 2-16:1) + phosphatidylcholine (1-16:0, 2-16:1)  (endoplasmic reticulum membrane)
   Genes: LRO1

3316. cholinephosphotransferase (1-18:0, 2-16:1), ER membrane (r_2530_1)
   diglyceride (1-18:0, 2-16:1) + CDP-choline -> H+ + CMP + phosphatidylcholine (1-18:0, 2-16:1)  (endoplasmic reticulum membrane)
   Genes: EPT1

3317. PC (1-18:0, 2-16:1) diacylglycerol (1-16:1, 2-16:1) acyltransferase, ER membrane (r_2958_fwd)
   diglyceride (1-16:1, 2-16:1) + phosphatidylcholine (1-18:0, 2-16:1) -> triglyceride (1-16:1, 2-16:1, 3-16:1) + 1-acylglycerophosphocholine (18:0)  (endoplasmic reticulum membrane)
   Genes: LRO1

3318. PC (1-16:1, 2-16:1) diacylglycerol (1-16:1, 2-16:1) acyltransferase, ER membrane (r_2957_rvs)
   triglyceride (1-16:1, 2-16:1, 3-16:1) + 1-acylglycerophosphocholine (16:1) -> diglyceride (1-16:1, 2-16:1) + phosphatidylcholine (1-16:1, 2-16:1)  (endoplasmic reticulum membrane)
   Genes: LRO1

3319. PE (1-16:0, 2-16:1) diacylglycerol (1-16:1, 2-16:1) acyltransferase, ER membrane (r_2892_fwd)
   diglyceride (1-16:1, 2-16:1) + phosphatidylethanolamine (1-16:0, 2-16:1) -> triglyceride (1-16:1, 2-16:1, 3-16:1) + 1-acylglycerophosphoethanolamine (16:0)  (endoplasmic reticulum membrane)
   Genes: LRO1

3320. PC (1-18:0, 2-16:1) diacylglycerol (1-16:1, 2-16:1) acyltransferase, ER membrane (r_2958_rvs)
   triglyceride (1-16:1, 2-16:1, 3-16:1) + 1-acylglycerophosphocholine (18:0) -> diglyceride (1-16:1, 2-16:1) + phosphatidylcholine (1-18:0, 2-16:1)  (endoplasmic reticulum membrane)
   Genes: LRO1

3321. PE (1-16:1, 2-16:1) diacylglycerol (1-16:1, 2-16:1) acyltransferase, ER membrane (r_2893_fwd)
   diglyceride (1-16:1, 2-16:1) + phosphatidylethanolamine (1-16:1, 2-16:1) -> triglyceride (1-16:1, 2-16:1, 3-16:1) + 1-acylglycerophosphoethanolamine (16:1)  (endoplasmic reticulum membrane)
   Genes: LRO1

3322. PC (1-18:1, 2-16:1) diacylglycerol (1-16:1, 2-16:1) acyltransferase, ER membrane (r_2959_rvs)
   triglyceride (1-16:1, 2-16:1, 3-16:1) + 1-acylglycerophosphocholine (18:1) -> diglyceride (1-16:1, 2-16:1) + phosphatidylcholine (1-18:1, 2-16:1)  (endoplasmic reticulum membrane)
   Genes: LRO1

3323. PE (1-18:0, 2-16:1) diacylglycerol (1-16:1, 2-16:1) acyltransferase, ER membrane (r_2894_fwd)
   diglyceride (1-16:1, 2-16:1) + phosphatidylethanolamine (1-18:0, 2-16:1) -> triglyceride (1-16:1, 2-16:1, 3-16:1) + 1-acylglycerophosphoethanolamine (18:0)  (endoplasmic reticulum membrane)
   Genes: LRO1

3324. PE (1-18:0, 2-16:1) diacylglycerol (1-16:1, 2-18:1) acyltransferase, ER membrane (r_2926_rvs)
   triglyceride (1-16:1, 2-18:1, 3-16:1) + 1-acylglycerophosphoethanolamine (18:0) -> diglyceride (1-16:1, 2-18:1) + phosphatidylethanolamine (1-18:0, 2-16:1)  (endoplasmic reticulum membrane)
   Genes: LRO1

3325. diacylglycerol acyltransferase (1-16:1, 2-18:1, 3-16:0), ER membrane (r_2371_1)
   palmitoyl-CoA + diglyceride (1-16:1, 2-18:1) -> CoA + triglyceride (1-16:1, 2-18:1, 3-16:0)  (endoplasmic reticulum membrane)
   Genes: ARE1

3326. diacylglycerol acyltransferase (1-16:1, 2-18:1, 3-16:0), ER membrane (r_2371_2)
   palmitoyl-CoA + diglyceride (1-16:1, 2-18:1) -> CoA + triglyceride (1-16:1, 2-18:1, 3-16:0)  (endoplasmic reticulum membrane)
   Genes: ARE2

3327. diacylglycerol acyltransferase (1-16:1, 2-18:1, 3-16:0), ER membrane (r_2371_3)
   palmitoyl-CoA + diglyceride (1-16:1, 2-18:1) -> CoA + triglyceride (1-16:1, 2-18:1, 3-16:0)  (endoplasmic reticulum membrane)
   Genes: DGA1

3328. diacylglycerol acyltransferase (1-16:1, 2-18:1, 3-16:1), ER membrane (r_2379_1)
   palmitoleoyl-CoA(4-) + diglyceride (1-16:1, 2-18:1) -> CoA + triglyceride (1-16:1, 2-18:1, 3-16:1)  (endoplasmic reticulum membrane)
   Genes: ARE1

3329. PE (1-16:0, 2-16:1) diacylglycerol (1-16:1, 2-18:1) acyltransferase, ER membrane (r_2924_rvs)
   triglyceride (1-16:1, 2-18:1, 3-16:1) + 1-acylglycerophosphoethanolamine (16:0) -> diglyceride (1-16:1, 2-18:1) + phosphatidylethanolamine (1-16:0, 2-16:1)  (endoplasmic reticulum membrane)
   Genes: LRO1

3330. diacylglycerol acyltransferase (1-16:1, 2-18:1, 3-16:1), ER membrane (r_2379_2)
   palmitoleoyl-CoA(4-) + diglyceride (1-16:1, 2-18:1) -> CoA + triglyceride (1-16:1, 2-18:1, 3-16:1)  (endoplasmic reticulum membrane)
   Genes: ARE2

3331. PE (1-16:1, 2-16:1) diacylglycerol (1-16:1, 2-18:1) acyltransferase, ER membrane (r_2925_rvs)
   triglyceride (1-16:1, 2-18:1, 3-16:1) + 1-acylglycerophosphoethanolamine (16:1) -> diglyceride (1-16:1, 2-18:1) + phosphatidylethanolamine (1-16:1, 2-16:1)  (endoplasmic reticulum membrane)
   Genes: LRO1

3332. diacylglycerol acyltransferase (1-16:1, 2-18:1, 3-16:1), ER membrane (r_2379_3)
   palmitoleoyl-CoA(4-) + diglyceride (1-16:1, 2-18:1) -> CoA + triglyceride (1-16:1, 2-18:1, 3-16:1)  (endoplasmic reticulum membrane)
   Genes: DGA1

3333. PE (1-18:1, 2-16:1) diacylglycerol (1-16:1, 2-18:1) acyltransferase, ER membrane (r_2927_rvs)
   triglyceride (1-16:1, 2-18:1, 3-16:1) + 1-acylglycerophosphoethanolamine (18:1) -> diglyceride (1-16:1, 2-18:1) + phosphatidylethanolamine (1-18:1, 2-16:1)  (endoplasmic reticulum membrane)
   Genes: LRO1

3334. diacylglycerol acyltransferase (1-16:1, 2-18:1, 3-18:0), ER membrane (r_2387_1)
   stearoyl-CoA + diglyceride (1-16:1, 2-18:1) -> CoA + triglyceride (1-16:1, 2-18:1, 3-18:0)  (endoplasmic reticulum membrane)
   Genes: ARE1

3335. diacylglycerol acyltransferase (1-16:1, 2-18:1, 3-18:0), ER membrane (r_2387_2)
   stearoyl-CoA + diglyceride (1-16:1, 2-18:1) -> CoA + triglyceride (1-16:1, 2-18:1, 3-18:0)  (endoplasmic reticulum membrane)
   Genes: ARE2

3336. diacylglycerol acyltransferase (1-16:1, 2-18:1, 3-18:0), ER membrane (r_2387_3)
   stearoyl-CoA + diglyceride (1-16:1, 2-18:1) -> CoA + triglyceride (1-16:1, 2-18:1, 3-18:0)  (endoplasmic reticulum membrane)
   Genes: DGA1

3337. diacylglycerol acyltransferase (1-16:1, 2-18:1, 3-18:1), ER membrane (r_2395_1)
   oleoyl-CoA + diglyceride (1-16:1, 2-18:1) -> CoA + triglyceride (1-16:1, 2-18:1, 3-18:1)  (endoplasmic reticulum membrane)
   Genes: ARE1

3338. PE (1-16:0, 2-18:1) diacylglycerol (1-16:1, 2-18:1) acyltransferase, ER membrane (r_2928_rvs)
   triglyceride (1-16:1, 2-18:1, 3-18:1) + 1-acylglycerophosphoethanolamine (16:0) -> diglyceride (1-16:1, 2-18:1) + phosphatidylethanolamine (1-16:0, 2-18:1)  (endoplasmic reticulum membrane)
   Genes: LRO1

3339. diacylglycerol acyltransferase (1-16:1, 2-18:1, 3-18:1), ER membrane (r_2395_2)
   oleoyl-CoA + diglyceride (1-16:1, 2-18:1) -> CoA + triglyceride (1-16:1, 2-18:1, 3-18:1)  (endoplasmic reticulum membrane)
   Genes: ARE2

3340. PE (1-16:1, 2-18:1) diacylglycerol (1-16:1, 2-18:1) acyltransferase, ER membrane (r_2929_rvs)
   triglyceride (1-16:1, 2-18:1, 3-18:1) + 1-acylglycerophosphoethanolamine (16:1) -> diglyceride (1-16:1, 2-18:1) + phosphatidylethanolamine (1-16:1, 2-18:1)  (endoplasmic reticulum membrane)
   Genes: LRO1

3341. diacylglycerol acyltransferase (1-16:1, 2-18:1, 3-18:1), ER membrane (r_2395_3)
   oleoyl-CoA + diglyceride (1-16:1, 2-18:1) -> CoA + triglyceride (1-16:1, 2-18:1, 3-18:1)  (endoplasmic reticulum membrane)
   Genes: DGA1

3342. PE (1-18:0, 2-18:1) diacylglycerol (1-16:1, 2-18:1) acyltransferase, ER membrane (r_2930_rvs)
   triglyceride (1-16:1, 2-18:1, 3-18:1) + 1-acylglycerophosphoethanolamine (18:0) -> diglyceride (1-16:1, 2-18:1) + phosphatidylethanolamine (1-18:0, 2-18:1)  (endoplasmic reticulum membrane)
   Genes: LRO1

3343. DAG kinase (1-16:1, 2-18:1), ER membrane (r_2517)
   diglyceride (1-16:1, 2-18:1) + CTP -> H+ + phosphatidate (1-16:1, 2-18:1) + CDP  (endoplasmic reticulum membrane)
   Genes: DGK1

3344. PA phosphatase (1-16:1, 2-18:1), ER membrane (r_2347)
   H2O + phosphatidate (1-16:1, 2-18:1) -> phosphate + diglyceride (1-16:1, 2-18:1)  (endoplasmic reticulum membrane)
   Genes: PAH1

3345. ethanolaminephosphotransferase (1-16:1, 2-18:1), ER membrane (r_2525)
   diglyceride (1-16:1, 2-18:1) + CDP-ethanolamine -> H+ + CMP + phosphatidylethanolamine (1-16:1, 2-18:1)  (endoplasmic reticulum membrane)
   Genes: EPT1

3346. PE methyltransferase (1-16:1, 2-18:1), ER membrane (r_2493_1)
   S-adenosyl-L-methionine + phosphatidylethanolamine (1-16:1, 2-18:1) -> H+ + S-adenosyl-L-homocysteine + phosphatidyl-N-methylethanolamine (1-16:1, 2-18:1)  (endoplasmic reticulum membrane)
   Genes: CHO2

3347. phosphatidyl-N-methylethanolamine methyltransferase (1-16:1, 2-18:1), ER membrane (r_2501)
   S-adenosyl-L-methionine + phosphatidyl-N-methylethanolamine (1-16:1, 2-18:1) -> H+ + S-adenosyl-L-homocysteine + phosphatidyl-N,N-dimethylethanolamine (1-16:1, 2-18:1)  (endoplasmic reticulum membrane)
   Genes: OPI3

3348. phosphatidyl-N,N-dimethylethanolamine methyltransferase (1-16:1, 2-18:1), ER membrane (r_2509)
   S-adenosyl-L-methionine + phosphatidyl-N,N-dimethylethanolamine (1-16:1, 2-18:1) -> H+ + S-adenosyl-L-homocysteine + phosphatidylcholine (1-16:1, 2-18:1)  (endoplasmic reticulum membrane)
   Genes: OPI3

3349. PC (1-16:1, 2-18:1) diacylglycerol (1-16:0, 2-16:1) acyltransferase, ER membrane (r_2953_fwd)
   diglyceride (1-16:0, 2-16:1) + phosphatidylcholine (1-16:1, 2-18:1) -> triglyceride (1-16:0, 2-16:1, 3-18:1) + 1-acylglycerophosphocholine (16:1)  (endoplasmic reticulum membrane)
   Genes: LRO1

3350. PC (1-16:0, 2-18:1) diacylglycerol (1-16:0, 2-16:1) acyltransferase, ER membrane (r_2952_rvs)
   triglyceride (1-16:0, 2-16:1, 3-18:1) + 1-acylglycerophosphocholine (16:0) -> diglyceride (1-16:0, 2-16:1) + phosphatidylcholine (1-16:0, 2-18:1)  (endoplasmic reticulum membrane)
   Genes: LRO1

3351. PE (1-16:0, 2-18:1) diacylglycerol (1-16:0, 2-16:1) acyltransferase, ER membrane (r_2888_fwd)
   diglyceride (1-16:0, 2-16:1) + phosphatidylethanolamine (1-16:0, 2-18:1) -> triglyceride (1-16:0, 2-16:1, 3-18:1) + 1-acylglycerophosphoethanolamine (16:0)  (endoplasmic reticulum membrane)
   Genes: LRO1

3352. PC (1-16:1, 2-18:1) diacylglycerol (1-16:0, 2-16:1) acyltransferase, ER membrane (r_2953_rvs)
   triglyceride (1-16:0, 2-16:1, 3-18:1) + 1-acylglycerophosphocholine (16:1) -> diglyceride (1-16:0, 2-16:1) + phosphatidylcholine (1-16:1, 2-18:1)  (endoplasmic reticulum membrane)
   Genes: LRO1

3353. PE (1-16:1, 2-18:1) diacylglycerol (1-16:0, 2-16:1) acyltransferase, ER membrane (r_2889_fwd)
   diglyceride (1-16:0, 2-16:1) + phosphatidylethanolamine (1-16:1, 2-18:1) -> triglyceride (1-16:0, 2-16:1, 3-18:1) + 1-acylglycerophosphoethanolamine (16:1)  (endoplasmic reticulum membrane)
   Genes: LRO1

3354. PC (1-18:0, 2-18:1) diacylglycerol (1-16:0, 2-16:1) acyltransferase, ER membrane (r_2954_rvs)
   triglyceride (1-16:0, 2-16:1, 3-18:1) + 1-acylglycerophosphocholine (18:0) -> diglyceride (1-16:0, 2-16:1) + phosphatidylcholine (1-18:0, 2-18:1)  (endoplasmic reticulum membrane)
   Genes: LRO1

3355. PE (1-18:0, 2-18:1) diacylglycerol (1-16:0, 2-16:1) acyltransferase, ER membrane (r_2890_fwd)
   diglyceride (1-16:0, 2-16:1) + phosphatidylethanolamine (1-18:0, 2-18:1) -> triglyceride (1-16:0, 2-16:1, 3-18:1) + 1-acylglycerophosphoethanolamine (18:0)  (endoplasmic reticulum membrane)
   Genes: LRO1

3356. PC (1-18:1, 2-18:1) diacylglycerol (1-16:0, 2-16:1) acyltransferase, ER membrane (r_2955_rvs)
   triglyceride (1-16:0, 2-16:1, 3-18:1) + 1-acylglycerophosphocholine (18:1) -> diglyceride (1-16:0, 2-16:1) + phosphatidylcholine (1-18:1, 2-18:1)  (endoplasmic reticulum membrane)
   Genes: LRO1

3357. PE (1-18:1, 2-18:1) diacylglycerol (1-16:0, 2-16:1) acyltransferase, ER membrane (r_2891_fwd)
   diglyceride (1-16:0, 2-16:1) + phosphatidylethanolamine (1-18:1, 2-18:1) -> triglyceride (1-16:0, 2-16:1, 3-18:1) + 1-acylglycerophosphoethanolamine (18:1)  (endoplasmic reticulum membrane)
   Genes: LRO1

3358. PE (1-18:1, 2-18:1) diacylglycerol (1-18:0, 2-16:1) acyltransferase, ER membrane (r_2907_rvs)
   triglyceride (1-18:0, 2-16:1, 3-18:1) + 1-acylglycerophosphoethanolamine (18:1) -> diglyceride (1-18:0, 2-16:1) + phosphatidylethanolamine (1-18:1, 2-18:1)  (endoplasmic reticulum membrane)
   Genes: LRO1

3359. cholinephosphotransferase (1-18:0, 2-16:1), ER membrane (r_2530_2)
   diglyceride (1-18:0, 2-16:1) + CDP-choline -> H+ + CMP + phosphatidylcholine (1-18:0, 2-16:1)  (endoplasmic reticulum membrane)
   Genes: CPT1

3360. PC (1-18:0, 2-16:1) diacylglycerol (1-18:0, 2-16:1) acyltransferase, ER membrane (r_2966_fwd)
   diglyceride (1-18:0, 2-16:1) + phosphatidylcholine (1-18:0, 2-16:1) -> triglyceride (1-18:0, 2-16:1, 3-16:1) + 1-acylglycerophosphocholine (18:0)  (endoplasmic reticulum membrane)
   Genes: LRO1

3361. PC (1-16:1, 2-16:1) diacylglycerol (1-18:0, 2-16:1) acyltransferase, ER membrane (r_2965_rvs)
   triglyceride (1-18:0, 2-16:1, 3-16:1) + 1-acylglycerophosphocholine (16:1) -> diglyceride (1-18:0, 2-16:1) + phosphatidylcholine (1-16:1, 2-16:1)  (endoplasmic reticulum membrane)
   Genes: LRO1

3362. PE (1-16:0, 2-16:1) diacylglycerol (1-18:0, 2-16:1) acyltransferase, ER membrane (r_2900_fwd)
   diglyceride (1-18:0, 2-16:1) + phosphatidylethanolamine (1-16:0, 2-16:1) -> triglyceride (1-18:0, 2-16:1, 3-16:1) + 1-acylglycerophosphoethanolamine (16:0)  (endoplasmic reticulum membrane)
   Genes: LRO1

3363. PC (1-18:0, 2-16:1) diacylglycerol (1-18:0, 2-16:1) acyltransferase, ER membrane (r_2966_rvs)
   triglyceride (1-18:0, 2-16:1, 3-16:1) + 1-acylglycerophosphocholine (18:0) -> diglyceride (1-18:0, 2-16:1) + phosphatidylcholine (1-18:0, 2-16:1)  (endoplasmic reticulum membrane)
   Genes: LRO1

3364. PE (1-16:1, 2-16:1) diacylglycerol (1-18:0, 2-16:1) acyltransferase, ER membrane (r_2901_fwd)
   diglyceride (1-18:0, 2-16:1) + phosphatidylethanolamine (1-16:1, 2-16:1) -> triglyceride (1-18:0, 2-16:1, 3-16:1) + 1-acylglycerophosphoethanolamine (16:1)  (endoplasmic reticulum membrane)
   Genes: LRO1

3365. PC (1-18:1, 2-16:1) diacylglycerol (1-18:0, 2-16:1) acyltransferase, ER membrane (r_2967_rvs)
   triglyceride (1-18:0, 2-16:1, 3-16:1) + 1-acylglycerophosphocholine (18:1) -> diglyceride (1-18:0, 2-16:1) + phosphatidylcholine (1-18:1, 2-16:1)  (endoplasmic reticulum membrane)
   Genes: LRO1

3366. PE (1-18:0, 2-16:1) diacylglycerol (1-18:0, 2-16:1) acyltransferase, ER membrane (r_2902_fwd)
   diglyceride (1-18:0, 2-16:1) + phosphatidylethanolamine (1-18:0, 2-16:1) -> triglyceride (1-18:0, 2-16:1, 3-16:1) + 1-acylglycerophosphoethanolamine (18:0)  (endoplasmic reticulum membrane)
   Genes: LRO1

3367. PE (1-18:0, 2-16:1) diacylglycerol (1-18:0, 2-18:1) acyltransferase, ER membrane (r_2934_rvs)
   triglyceride (1-18:0, 2-18:1, 3-16:1) + 1-acylglycerophosphoethanolamine (18:0) -> diglyceride (1-18:0, 2-18:1) + phosphatidylethanolamine (1-18:0, 2-16:1)  (endoplasmic reticulum membrane)
   Genes: LRO1

3368. diacylglycerol acyltransferase (1-18:0, 2-18:1, 3-16:0), ER membrane (r_2373_1)
   palmitoyl-CoA + diglyceride (1-18:0, 2-18:1) -> CoA + triglyceride (1-18:0, 2-18:1, 3-16:0)  (endoplasmic reticulum membrane)
   Genes: ARE1

3369. diacylglycerol acyltransferase (1-18:0, 2-18:1, 3-16:0), ER membrane (r_2373_2)
   palmitoyl-CoA + diglyceride (1-18:0, 2-18:1) -> CoA + triglyceride (1-18:0, 2-18:1, 3-16:0)  (endoplasmic reticulum membrane)
   Genes: ARE2

3370. diacylglycerol acyltransferase (1-18:0, 2-18:1, 3-16:0), ER membrane (r_2373_3)
   palmitoyl-CoA + diglyceride (1-18:0, 2-18:1) -> CoA + triglyceride (1-18:0, 2-18:1, 3-16:0)  (endoplasmic reticulum membrane)
   Genes: DGA1

3371. diacylglycerol acyltransferase (1-18:0, 2-18:1, 3-16:1), ER membrane (r_2381_1)
   palmitoleoyl-CoA(4-) + diglyceride (1-18:0, 2-18:1) -> CoA + triglyceride (1-18:0, 2-18:1, 3-16:1)  (endoplasmic reticulum membrane)
   Genes: ARE1

3372. PE (1-16:0, 2-16:1) diacylglycerol (1-18:0, 2-18:1) acyltransferase, ER membrane (r_2932_rvs)
   triglyceride (1-18:0, 2-18:1, 3-16:1) + 1-acylglycerophosphoethanolamine (16:0) -> diglyceride (1-18:0, 2-18:1) + phosphatidylethanolamine (1-16:0, 2-16:1)  (endoplasmic reticulum membrane)
   Genes: LRO1

3373. diacylglycerol acyltransferase (1-18:0, 2-18:1, 3-16:1), ER membrane (r_2381_2)
   palmitoleoyl-CoA(4-) + diglyceride (1-18:0, 2-18:1) -> CoA + triglyceride (1-18:0, 2-18:1, 3-16:1)  (endoplasmic reticulum membrane)
   Genes: ARE2

3374. PE (1-16:1, 2-16:1) diacylglycerol (1-18:0, 2-18:1) acyltransferase, ER membrane (r_2933_rvs)
   triglyceride (1-18:0, 2-18:1, 3-16:1) + 1-acylglycerophosphoethanolamine (16:1) -> diglyceride (1-18:0, 2-18:1) + phosphatidylethanolamine (1-16:1, 2-16:1)  (endoplasmic reticulum membrane)
   Genes: LRO1

3375. diacylglycerol acyltransferase (1-18:0, 2-18:1, 3-16:1), ER membrane (r_2381_3)
   palmitoleoyl-CoA(4-) + diglyceride (1-18:0, 2-18:1) -> CoA + triglyceride (1-18:0, 2-18:1, 3-16:1)  (endoplasmic reticulum membrane)
   Genes: DGA1

3376. PE (1-18:1, 2-16:1) diacylglycerol (1-18:0, 2-18:1) acyltransferase, ER membrane (r_2935_rvs)
   triglyceride (1-18:0, 2-18:1, 3-16:1) + 1-acylglycerophosphoethanolamine (18:1) -> diglyceride (1-18:0, 2-18:1) + phosphatidylethanolamine (1-18:1, 2-16:1)  (endoplasmic reticulum membrane)
   Genes: LRO1

3377. diacylglycerol acyltransferase (1-18:0, 2-18:1, 3-18:0), ER membrane (r_2389_1)
   stearoyl-CoA + diglyceride (1-18:0, 2-18:1) -> CoA + triglyceride (1-18:0, 2-18:1, 3-18:0)  (endoplasmic reticulum membrane)
   Genes: ARE1

3378. diacylglycerol acyltransferase (1-18:0, 2-18:1, 3-18:0), ER membrane (r_2389_2)
   stearoyl-CoA + diglyceride (1-18:0, 2-18:1) -> CoA + triglyceride (1-18:0, 2-18:1, 3-18:0)  (endoplasmic reticulum membrane)
   Genes: ARE2

3379. diacylglycerol acyltransferase (1-18:0, 2-18:1, 3-18:0), ER membrane (r_2389_3)
   stearoyl-CoA + diglyceride (1-18:0, 2-18:1) -> CoA + triglyceride (1-18:0, 2-18:1, 3-18:0)  (endoplasmic reticulum membrane)
   Genes: DGA1

3380. diacylglycerol acyltransferase (1-18:0, 2-18:1, 3-18:1), ER membrane (r_2397_1)
   oleoyl-CoA + diglyceride (1-18:0, 2-18:1) -> CoA + triglyceride (1-18:0, 2-18:1, 3-18:1)  (endoplasmic reticulum membrane)
   Genes: ARE1

3381. PE (1-16:0, 2-18:1) diacylglycerol (1-18:0, 2-18:1) acyltransferase, ER membrane (r_2936_rvs)
   triglyceride (1-18:0, 2-18:1, 3-18:1) + 1-acylglycerophosphoethanolamine (16:0) -> diglyceride (1-18:0, 2-18:1) + phosphatidylethanolamine (1-16:0, 2-18:1)  (endoplasmic reticulum membrane)
   Genes: LRO1

3382. diacylglycerol acyltransferase (1-18:0, 2-18:1, 3-18:1), ER membrane (r_2397_2)
   oleoyl-CoA + diglyceride (1-18:0, 2-18:1) -> CoA + triglyceride (1-18:0, 2-18:1, 3-18:1)  (endoplasmic reticulum membrane)
   Genes: ARE2

3383. PE (1-16:1, 2-18:1) diacylglycerol (1-18:0, 2-18:1) acyltransferase, ER membrane (r_2937_rvs)
   triglyceride (1-18:0, 2-18:1, 3-18:1) + 1-acylglycerophosphoethanolamine (16:1) -> diglyceride (1-18:0, 2-18:1) + phosphatidylethanolamine (1-16:1, 2-18:1)  (endoplasmic reticulum membrane)
   Genes: LRO1

3384. diacylglycerol acyltransferase (1-18:0, 2-18:1, 3-18:1), ER membrane (r_2397_3)
   oleoyl-CoA + diglyceride (1-18:0, 2-18:1) -> CoA + triglyceride (1-18:0, 2-18:1, 3-18:1)  (endoplasmic reticulum membrane)
   Genes: DGA1

3385. PE (1-18:0, 2-18:1) diacylglycerol (1-18:0, 2-18:1) acyltransferase, ER membrane (r_2938_rvs)
   triglyceride (1-18:0, 2-18:1, 3-18:1) + 1-acylglycerophosphoethanolamine (18:0) -> diglyceride (1-18:0, 2-18:1) + phosphatidylethanolamine (1-18:0, 2-18:1)  (endoplasmic reticulum membrane)
   Genes: LRO1

3386. DAG kinase (1-18:0, 2-18:1), ER membrane (r_2518)
   diglyceride (1-18:0, 2-18:1) + CTP -> H+ + phosphatidate (1-18:0, 2-18:1) + CDP  (endoplasmic reticulum membrane)
   Genes: DGK1

3387. PA phosphatase (1-18:0, 2-18:1), ER membrane (r_2349)
   H2O + phosphatidate (1-18:0, 2-18:1) -> phosphate + diglyceride (1-18:0, 2-18:1)  (endoplasmic reticulum membrane)
   Genes: PAH1

3388. ethanolaminephosphotransferase (1-18:0, 2-18:1), ER membrane (r_2526)
   diglyceride (1-18:0, 2-18:1) + CDP-ethanolamine -> H+ + CMP + phosphatidylethanolamine (1-18:0, 2-18:1)  (endoplasmic reticulum membrane)
   Genes: EPT1

3389. PE methyltransferase (1-18:0, 2-18:1), ER membrane (r_2494_1)
   S-adenosyl-L-methionine + phosphatidylethanolamine (1-18:0, 2-18:1) -> H+ + S-adenosyl-L-homocysteine + phosphatidyl-N-methylethanolamine (1-18:0, 2-18:1)  (endoplasmic reticulum membrane)
   Genes: CHO2

3390. phosphatidyl-N-methylethanolamine methyltransferase (1-18:0, 2-18:1), ER membrane (r_2502)
   S-adenosyl-L-methionine + phosphatidyl-N-methylethanolamine (1-18:0, 2-18:1) -> H+ + S-adenosyl-L-homocysteine + phosphatidyl-N,N-dimethylethanolamine (1-18:0, 2-18:1)  (endoplasmic reticulum membrane)
   Genes: OPI3

3391. phosphatidyl-N,N-dimethylethanolamine methyltransferase (1-18:0, 2-18:1), ER membrane (r_2510)
   S-adenosyl-L-methionine + phosphatidyl-N,N-dimethylethanolamine (1-18:0, 2-18:1) -> H+ + S-adenosyl-L-homocysteine + phosphatidylcholine (1-18:0, 2-18:1)  (endoplasmic reticulum membrane)
   Genes: OPI3

3392. PC (1-18:0, 2-18:1) diacylglycerol (1-16:0, 2-16:1) acyltransferase, ER membrane (r_2954_fwd)
   diglyceride (1-16:0, 2-16:1) + phosphatidylcholine (1-18:0, 2-18:1) -> triglyceride (1-16:0, 2-16:1, 3-18:1) + 1-acylglycerophosphocholine (18:0)  (endoplasmic reticulum membrane)
   Genes: LRO1

3393. PC (1-18:0, 2-18:1) diacylglycerol (1-16:1, 2-16:1) acyltransferase, ER membrane (r_2962_rvs)
   triglyceride (1-16:1, 2-16:1, 3-18:1) + 1-acylglycerophosphocholine (18:0) -> diglyceride (1-16:1, 2-16:1) + phosphatidylcholine (1-18:0, 2-18:1)  (endoplasmic reticulum membrane)
   Genes: LRO1

3394. PE (1-18:1, 2-16:1) diacylglycerol (1-16:1, 2-16:1) acyltransferase, ER membrane (r_2895_fwd)
   diglyceride (1-16:1, 2-16:1) + phosphatidylethanolamine (1-18:1, 2-16:1) -> triglyceride (1-16:1, 2-16:1, 3-16:1) + 1-acylglycerophosphoethanolamine (18:1)  (endoplasmic reticulum membrane)
   Genes: LRO1

3395. PE (1-18:1, 2-16:1) diacylglycerol (1-18:1, 2-16:1) acyltransferase, ER membrane (r_2911_rvs)
   triglyceride (1-18:1, 2-16:1, 3-16:1) + 1-acylglycerophosphoethanolamine (18:1) -> diglyceride (1-18:1, 2-16:1) + phosphatidylethanolamine (1-18:1, 2-16:1)  (endoplasmic reticulum membrane)
   Genes: LRO1

3396. ethanolaminephosphotransferase (1-18:1, 2-16:1), ER membrane (r_2523)
   diglyceride (1-18:1, 2-16:1) + CDP-ethanolamine -> H+ + CMP + phosphatidylethanolamine (1-18:1, 2-16:1)  (endoplasmic reticulum membrane)
   Genes: EPT1

3397. PE methyltransferase (1-18:1, 2-16:1), ER membrane (r_2491_1)
   S-adenosyl-L-methionine + phosphatidylethanolamine (1-18:1, 2-16:1) -> H+ + S-adenosyl-L-homocysteine + phosphatidyl-N-methylethanolamine (1-18:1, 2-16:1)  (endoplasmic reticulum membrane)
   Genes: CHO2

3398. phosphatidyl-N-methylethanolamine methyltransferase (1-18:1, 2-16:1), ER membrane (r_2499)
   S-adenosyl-L-methionine + phosphatidyl-N-methylethanolamine (1-18:1, 2-16:1) -> H+ + S-adenosyl-L-homocysteine + phosphatidyl-N,N-dimethylethanolamine (1-18:1, 2-16:1)  (endoplasmic reticulum membrane)
   Genes: OPI3

3399. phosphatidyl-N,N-dimethylethanolamine methyltransferase (1-18:1, 2-16:1), ER membrane (r_2507)
   S-adenosyl-L-methionine + phosphatidyl-N,N-dimethylethanolamine (1-18:1, 2-16:1) -> H+ + S-adenosyl-L-homocysteine + phosphatidylcholine (1-18:1, 2-16:1)  (endoplasmic reticulum membrane)
   Genes: OPI3

3400. PC (1-18:1, 2-16:1) diacylglycerol (1-16:0, 2-16:1) acyltransferase, ER membrane (r_2951_fwd)
   diglyceride (1-16:0, 2-16:1) + phosphatidylcholine (1-18:1, 2-16:1) -> triglyceride (1-16:0, 2-16:1, 3-16:1) + 1-acylglycerophosphocholine (18:1)  (endoplasmic reticulum membrane)
   Genes: LRO1

3401. PC (1-18:1, 2-18:1) diacylglycerol (1-16:1, 2-16:1) acyltransferase, ER membrane (r_2963_rvs)
   triglyceride (1-16:1, 2-16:1, 3-18:1) + 1-acylglycerophosphocholine (18:1) -> diglyceride (1-16:1, 2-16:1) + phosphatidylcholine (1-18:1, 2-18:1)  (endoplasmic reticulum membrane)
   Genes: LRO1

3402. PE (1-16:0, 2-18:1) diacylglycerol (1-16:1, 2-16:1) acyltransferase, ER membrane (r_2896_fwd)
   diglyceride (1-16:1, 2-16:1) + phosphatidylethanolamine (1-16:0, 2-18:1) -> triglyceride (1-16:1, 2-16:1, 3-18:1) + 1-acylglycerophosphoethanolamine (16:0)  (endoplasmic reticulum membrane)
   Genes: LRO1

3403. PC (1-16:0, 2-18:1) diacylglycerol (1-16:1, 2-16:1) acyltransferase, ER membrane (r_2960_rvs)
   triglyceride (1-16:1, 2-16:1, 3-18:1) + 1-acylglycerophosphocholine (16:0) -> diglyceride (1-16:1, 2-16:1) + phosphatidylcholine (1-16:0, 2-18:1)  (endoplasmic reticulum membrane)
   Genes: LRO1

3404. PE (1-16:1, 2-18:1) diacylglycerol (1-16:1, 2-16:1) acyltransferase, ER membrane (r_2897_fwd)
   diglyceride (1-16:1, 2-16:1) + phosphatidylethanolamine (1-16:1, 2-18:1) -> triglyceride (1-16:1, 2-16:1, 3-18:1) + 1-acylglycerophosphoethanolamine (16:1)  (endoplasmic reticulum membrane)
   Genes: LRO1

3405. PC (1-16:1, 2-18:1) diacylglycerol (1-16:1, 2-16:1) acyltransferase, ER membrane (r_2961_rvs)
   triglyceride (1-16:1, 2-16:1, 3-18:1) + 1-acylglycerophosphocholine (16:1) -> diglyceride (1-16:1, 2-16:1) + phosphatidylcholine (1-16:1, 2-18:1)  (endoplasmic reticulum membrane)
   Genes: LRO1

3406. PE (1-18:0, 2-18:1) diacylglycerol (1-16:1, 2-16:1) acyltransferase, ER membrane (r_2898_fwd)
   diglyceride (1-16:1, 2-16:1) + phosphatidylethanolamine (1-18:0, 2-18:1) -> triglyceride (1-16:1, 2-16:1, 3-18:1) + 1-acylglycerophosphoethanolamine (18:0)  (endoplasmic reticulum membrane)
   Genes: LRO1

3407. PE (1-18:0, 2-16:1) diacylglycerol (1-18:1, 2-18:1) acyltransferase, ER membrane (r_2942_rvs)
   triglyceride (1-18:1, 2-18:1, 3-16:1) + 1-acylglycerophosphoethanolamine (18:0) -> diglyceride (1-18:1, 2-18:1) + phosphatidylethanolamine (1-18:0, 2-16:1)  (endoplasmic reticulum membrane)
   Genes: LRO1

3408. diacylglycerol acyltransferase (1-18:1, 2-18:1, 3-16:0), ER membrane (r_2375_1)
   palmitoyl-CoA + diglyceride (1-18:1, 2-18:1) -> CoA + triglyceride (1-18:1, 2-18:1, 3-16:0)  (endoplasmic reticulum membrane)
   Genes: ARE1

3409. diacylglycerol acyltransferase (1-18:1, 2-18:1, 3-16:0), ER membrane (r_2375_2)
   palmitoyl-CoA + diglyceride (1-18:1, 2-18:1) -> CoA + triglyceride (1-18:1, 2-18:1, 3-16:0)  (endoplasmic reticulum membrane)
   Genes: ARE2

3410. diacylglycerol acyltransferase (1-18:1, 2-18:1, 3-16:0), ER membrane (r_2375_3)
   palmitoyl-CoA + diglyceride (1-18:1, 2-18:1) -> CoA + triglyceride (1-18:1, 2-18:1, 3-16:0)  (endoplasmic reticulum membrane)
   Genes: DGA1

3411. diacylglycerol acyltransferase (1-18:1, 2-18:1, 3-16:1), ER membrane (r_2383_1)
   palmitoleoyl-CoA(4-) + diglyceride (1-18:1, 2-18:1) -> CoA + triglyceride (1-18:1, 2-18:1, 3-16:1)  (endoplasmic reticulum membrane)
   Genes: ARE1

3412. PE (1-16:0, 2-16:1) diacylglycerol (1-18:1, 2-18:1) acyltransferase, ER membrane (r_2940_rvs)
   triglyceride (1-18:1, 2-18:1, 3-16:1) + 1-acylglycerophosphoethanolamine (16:0) -> diglyceride (1-18:1, 2-18:1) + phosphatidylethanolamine (1-16:0, 2-16:1)  (endoplasmic reticulum membrane)
   Genes: LRO1

3413. diacylglycerol acyltransferase (1-18:1, 2-18:1, 3-16:1), ER membrane (r_2383_2)
   palmitoleoyl-CoA(4-) + diglyceride (1-18:1, 2-18:1) -> CoA + triglyceride (1-18:1, 2-18:1, 3-16:1)  (endoplasmic reticulum membrane)
   Genes: ARE2

3414. PE (1-16:1, 2-16:1) diacylglycerol (1-18:1, 2-18:1) acyltransferase, ER membrane (r_2941_rvs)
   triglyceride (1-18:1, 2-18:1, 3-16:1) + 1-acylglycerophosphoethanolamine (16:1) -> diglyceride (1-18:1, 2-18:1) + phosphatidylethanolamine (1-16:1, 2-16:1)  (endoplasmic reticulum membrane)
   Genes: LRO1

3415. diacylglycerol acyltransferase (1-18:1, 2-18:1, 3-16:1), ER membrane (r_2383_3)
   palmitoleoyl-CoA(4-) + diglyceride (1-18:1, 2-18:1) -> CoA + triglyceride (1-18:1, 2-18:1, 3-16:1)  (endoplasmic reticulum membrane)
   Genes: DGA1

3416. PE (1-18:1, 2-16:1) diacylglycerol (1-18:1, 2-18:1) acyltransferase, ER membrane (r_2943_rvs)
   triglyceride (1-18:1, 2-18:1, 3-16:1) + 1-acylglycerophosphoethanolamine (18:1) -> diglyceride (1-18:1, 2-18:1) + phosphatidylethanolamine (1-18:1, 2-16:1)  (endoplasmic reticulum membrane)
   Genes: LRO1

3417. diacylglycerol acyltransferase (1-18:1, 2-18:1, 3-18:0), ER membrane (r_2391_1)
   stearoyl-CoA + diglyceride (1-18:1, 2-18:1) -> CoA + triglyceride (1-18:1, 2-18:1, 3-18:0)  (endoplasmic reticulum membrane)
   Genes: ARE1

3418. diacylglycerol acyltransferase (1-18:1, 2-18:1, 3-18:0), ER membrane (r_2391_2)
   stearoyl-CoA + diglyceride (1-18:1, 2-18:1) -> CoA + triglyceride (1-18:1, 2-18:1, 3-18:0)  (endoplasmic reticulum membrane)
   Genes: ARE2

3419. diacylglycerol acyltransferase (1-18:1, 2-18:1, 3-18:0), ER membrane (r_2391_3)
   stearoyl-CoA + diglyceride (1-18:1, 2-18:1) -> CoA + triglyceride (1-18:1, 2-18:1, 3-18:0)  (endoplasmic reticulum membrane)
   Genes: DGA1

3420. diacylglycerol acyltransferase (1-18:1, 2-18:1, 3-18:1), ER membrane (r_2399_1)
   oleoyl-CoA + diglyceride (1-18:1, 2-18:1) -> CoA + triglyceride (1-18:1, 2-18:1, 3-18:1)  (endoplasmic reticulum membrane)
   Genes: ARE1

3421. PE (1-16:0, 2-18:1) diacylglycerol (1-18:1, 2-18:1) acyltransferase, ER membrane (r_2944_rvs)
   triglyceride (1-18:1, 2-18:1, 3-18:1) + 1-acylglycerophosphoethanolamine (16:0) -> diglyceride (1-18:1, 2-18:1) + phosphatidylethanolamine (1-16:0, 2-18:1)  (endoplasmic reticulum membrane)
   Genes: LRO1

3422. diacylglycerol acyltransferase (1-18:1, 2-18:1, 3-18:1), ER membrane (r_2399_2)
   oleoyl-CoA + diglyceride (1-18:1, 2-18:1) -> CoA + triglyceride (1-18:1, 2-18:1, 3-18:1)  (endoplasmic reticulum membrane)
   Genes: ARE2

3423. PE (1-16:1, 2-18:1) diacylglycerol (1-18:1, 2-18:1) acyltransferase, ER membrane (r_2945_rvs)
   triglyceride (1-18:1, 2-18:1, 3-18:1) + 1-acylglycerophosphoethanolamine (16:1) -> diglyceride (1-18:1, 2-18:1) + phosphatidylethanolamine (1-16:1, 2-18:1)  (endoplasmic reticulum membrane)
   Genes: LRO1

3424. diacylglycerol acyltransferase (1-18:1, 2-18:1, 3-18:1), ER membrane (r_2399_3)
   oleoyl-CoA + diglyceride (1-18:1, 2-18:1) -> CoA + triglyceride (1-18:1, 2-18:1, 3-18:1)  (endoplasmic reticulum membrane)
   Genes: DGA1

3425. PE (1-18:0, 2-18:1) diacylglycerol (1-18:1, 2-18:1) acyltransferase, ER membrane (r_2946_rvs)
   triglyceride (1-18:1, 2-18:1, 3-18:1) + 1-acylglycerophosphoethanolamine (18:0) -> diglyceride (1-18:1, 2-18:1) + phosphatidylethanolamine (1-18:0, 2-18:1)  (endoplasmic reticulum membrane)
   Genes: LRO1

3426. DAG kinase (1-18:1, 2-18:1), ER membrane (r_2519)
   diglyceride (1-18:1, 2-18:1) + CTP -> H+ + phosphatidate (1-18:1, 2-18:1) + CDP  (endoplasmic reticulum membrane)
   Genes: DGK1

3427. PA phosphatase (1-18:1, 2-18:1), ER membrane (r_2351)
   H2O + phosphatidate (1-18:1, 2-18:1) -> phosphate + diglyceride (1-18:1, 2-18:1)  (endoplasmic reticulum membrane)
   Genes: PAH1

3428. ethanolaminephosphotransferase (1-18:1, 2-18:1), ER membrane (r_2527)
   diglyceride (1-18:1, 2-18:1) + CDP-ethanolamine -> H+ + CMP + phosphatidylethanolamine (1-18:1, 2-18:1)  (endoplasmic reticulum membrane)
   Genes: EPT1

3429. PE methyltransferase (1-18:1, 2-18:1), ER membrane (r_2495_1)
   S-adenosyl-L-methionine + phosphatidylethanolamine (1-18:1, 2-18:1) -> H+ + S-adenosyl-L-homocysteine + phosphatidyl-N-methylethanolamine (1-18:1, 2-18:1)  (endoplasmic reticulum membrane)
   Genes: CHO2

3430. phosphatidyl-N-methylethanolamine methyltransferase (1-18:1, 2-18:1), ER membrane (r_2503)
   S-adenosyl-L-methionine + phosphatidyl-N-methylethanolamine (1-18:1, 2-18:1) -> H+ + S-adenosyl-L-homocysteine + phosphatidyl-N,N-dimethylethanolamine (1-18:1, 2-18:1)  (endoplasmic reticulum membrane)
   Genes: OPI3

3431. phosphatidyl-N,N-dimethylethanolamine methyltransferase (1-18:1, 2-18:1), ER membrane (r_2511)
   S-adenosyl-L-methionine + phosphatidyl-N,N-dimethylethanolamine (1-18:1, 2-18:1) -> H+ + S-adenosyl-L-homocysteine + phosphatidylcholine (1-18:1, 2-18:1)  (endoplasmic reticulum membrane)
   Genes: OPI3